One subsystem of The Consensus Genome-Scale Metabolic Model of Yeast (hongzhonglu/digital_cell_course), a genome-scale metabolic model of Saccharomyces cerevisiae S288C: 12 reactions and 8 genes.

1. 4-amino-4-deoxychorismate synthase, EC 2.6.1.85
   chorismate + L-glutamine → 4-amino-4-deoxychorismate + L-glutamate  (cytoplasm)
   Genes: ABZ1 [YNR033W]

2. 4-aminobenzoate synthase, EC 4.1.3.38
   4-amino-4-deoxychorismate → 4-aminobenzoate + H+ + pyruvate  (cytoplasm)
   Genes: ABZ2 [YMR289W]

3. dihydrofolate synthase, EC 6.3.2.12
   7,8-dihydropteroate + ATP + L-glutamate → ADP + dihydrofolic acid + H+ + phosphate  (cytoplasm)
   Genes: FOL3 [YMR113W]
   Evidence: PMID 11731153
   Note: MetaNetX ID curated (PR #220)

4. dihydrofolate reductase, EC 1.5.1.3
   dihydrofolic acid + H+ + NADPH → NADP(+) + THF  (cytoplasm)
   Genes: DFR1 [YOR236W]

5. dihydroneopterin aldolase, EC 2.5.1.15, 2.7.6.3, 4.1.2.25
   7,8-dihydroneopterin → 2-amino-6-(hydroxymethyl)-7,8-dihydropteridin-4-ol + glycolaldehyde  (mitochondrion)
   Genes: FOL1 [YNL256W]

6. 2-amino-4-hydroxy-6-hydroxymethyldihydropteridine diphosphokinase, EC 2.5.1.15, 2.7.6.3, 4.1.2.25
   2-amino-6-(hydroxymethyl)-7,8-dihydropteridin-4-ol + ATP → (2-amino-4-hydroxy-7,8-dihydropteridin-6-yl)methyl trihydrogen diphosphate + AMP + H+  (mitochondrion)
   Genes: FOL1 [YNL256W]

7. dihydropteroate synthase, EC 2.5.1.15, 2.7.6.3, 4.1.2.25
   (2-amino-4-hydroxy-7,8-dihydropteridin-6-yl)methyl trihydrogen diphosphate + 4-aminobenzoate → 7,8-dihydropteroate + diphosphate  (mitochondrion)
   Genes: FOL1 [YNL256W]
   Note: MetaNetX ID curated (PR #220)

8. dihydropteroate synthase, EC 2.5.1.15, 2.7.6.3, 4.1.2.25
   2-amino-6-(hydroxymethyl)-7,8-dihydropteridin-4-ol + 4-aminobenzoate → 7,8-dihydropteroate + H2O  (mitochondrion)
   Genes: FOL1 [YNL256W]
   Note: MetaNetX ID curated (PR #220)

9. GTP cyclohydrolase I, EC 3.5.4.16
   GTP + H2O → 7,8-dihydroneopterin 3'-triphosphate + formate + H+  (cytoplasm)
   Genes: FOL2 [YGR267C]

10. alkaline phosphatase (dihydroneopterin), EC 3.1.3.1, 3.1.3.54, 3.1.7.6
   7,8-dihydroneopterin 3'-triphosphate + 3 H2O → 7,8-dihydroneopterin + 2 H+ + 3 phosphate  (cytoplasm)
   Genes: PHO8 [YDR481C]
   Note: MetaNetX ID curated (PR #220)

11. dihydroneopterin triphosphate pyrophosphatase
   7,8-dihydroneopterin 3'-triphosphate + H2O → 7,8-dihydroneopterin 3'-phosphate + diphosphate + H+  (cytoplasm)

12. dihydroneopterin monophosphate dephosphorylase, EC 3.6.-.-
   7,8-dihydroneopterin 3'-phosphate + H2O → 7,8-dihydroneopterin + phosphate  (cytoplasm)
   Genes: GET3 [YDL100C]
   Note: MetaNetX ID curated (PR #220)

Genes: FOL1, ABZ1, ABZ2, PHO8, DFR1, FOL3, GET3, FOL2

Subsystem: Folate biosynthesis